One subsystem of halo_keggmodel_20 (Halo-GEM), a genome-scale metabolic model of an organism that the file does not name: 24 reactions and 27 genes.

- ATP + L-Tyrosine + tRNA(Tyr) => Diphosphate + AMP + L-Tyrosyl-tRNA(Tyr) in the system. L-Tyrosine:tRNA(Tyr) ligase (AMP-forming) (EC 6.1.1.1), encoded by g2322. Included by getKEGGModelFromOrganism (using HMMs)
- ATP + L-Alanine + tRNA(Ala) => Diphosphate + AMP + L-Alanyl-tRNA in the system. L-Alanine:tRNA(Ala) ligase (AMP-forming) (EC 6.1.1.7), encoded by g2699. Included by getKEGGModelFromOrganism (using HMMs)
- ATP + L-Arginine + tRNA(Arg) => Diphosphate + AMP + L-Arginyl-tRNA(Arg) in the system. L-Arginine:tRNA(Arg) ligase (AMP-forming) (EC 6.1.1.19), encoded by g1188. Included by getKEGGModelFromOrganism (using HMMs)
- ATP + L-Cysteine + tRNA(Cys) => Diphosphate + AMP + L-Cysteinyl-tRNA(Cys) in the system. L-Cysteine:tRNA(Cys) ligase (AMP-forming) (EC 6.1.1.16), encoded by g3751. Included by getKEGGModelFromOrganism (using HMMs)
- ATP + L-Glutamate + tRNA(Gln) <=> Diphosphate + AMP + L-Glutamyl-tRNA(Gln) in the system. L-Glutamate:tRNA(Gln) ligase (AMP-forming) (EC 6.1.1.24), encoded by g3024. Included by getKEGGModelFromOrganism (using HMMs)
- ADP + Orthophosphate + L-Glutamate + Glutaminyl-tRNA <=> H2O + ATP + L-Glutamine + L-Glutamyl-tRNA(Gln) in the system. Glu-tRNA(Gln):L-glutamine amido-ligase(ADP-forming) (EC 6.3.5.7), encoded by g0411 or g0482 or g0412 or g0410. Included by getKEGGModelFromOrganism (using HMMs)
- ATP + L-Glutamine + tRNA(Gln) <=> Diphosphate + AMP + Glutaminyl-tRNA in the system. L-Glutamine:tRNA(Gln) ligase (AMP-forming) (EC 6.1.1.18), encoded by g3750. Included by getKEGGModelFromOrganism (using HMMs)
- ATP + Glycine + tRNA(Gly) => Diphosphate + AMP + Glycyl-tRNA(Gly) in the system. glycine:tRNA(Gly) ligase (AMP-forming) (EC 6.1.1.14), encoded by g1934 or g1933. Included by getKEGGModelFromOrganism (using HMMs)
- ATP + L-Histidine + tRNA(His) => Diphosphate + AMP + L-Histidyl-tRNA(His) in the system. L-Histidine:tRNA(His) ligase (AMP-forming) (EC 6.1.1.21), encoded by g2606. Included by getKEGGModelFromOrganism (using HMMs)
- ATP + L-Isoleucine + tRNA(Ile) => Diphosphate + AMP + L-Isoleucyl-tRNA(Ile) in the system. L-Isoleucine:tRNA(Ile) ligase (AMP-forming) (EC 6.1.1.5), encoded by g1338. Included by getKEGGModelFromOrganism (using HMMs)
- ATP + L-Leucine + tRNA(Leu) => Diphosphate + AMP + L-Leucyl-tRNA in the system. L-Leucine:tRNA(Leu) ligase (AMP-forming) (EC 6.1.1.4), encoded by g3593. Included by getKEGGModelFromOrganism (using HMMs)
- ATP + L-Lysine + tRNA(Lys) => Diphosphate + AMP + L-Lysyl-tRNA in the system. L-lysine:tRNALys ligase (AMP-forming) (EC 6.1.1.6), encoded by g2419. Included by getKEGGModelFromOrganism (using HMMs)
- ATP + L-Methionine + tRNA(Met) => Diphosphate + AMP + L-Methionyl-tRNA in the system. L-Methionine:tRNAMet ligase (AMP-forming) (EC 6.1.1.10), encoded by g0047. Included by getKEGGModelFromOrganism (using HMMs)
- 10-Formyltetrahydrofolate + L-Methionyl-tRNA <=> Tetrahydrofolate + N-Formylmethionyl-tRNA in the system. 10-Formyltetrahydrofolate:L-methionyl-tRNA N-formyltransferase (EC 2.1.2.9), encoded by g2575. Included by getKEGGModelFromOrganism (using HMMs)
- ATP + L-Phenylalanine + tRNA(Phe) => Diphosphate + AMP + L-Phenylalanyl-tRNA(Phe) in the system. L-Phenylalanine:tRNA(Ala) ligase (AMP-forming) (EC 6.1.1.20), encoded by g3735 or g3736. Included by getKEGGModelFromOrganism (using HMMs)
- ATP + L-Proline + tRNA(Pro) => Diphosphate + AMP + L-Prolyl-tRNA(Pro) in the system. L-proline:tRNA(Pro) ligase (AMP-forming) (EC 6.1.1.15), encoded by g0182. Included by getKEGGModelFromOrganism (using HMMs)
- ATP + L-Serine + tRNA(Ser) => Diphosphate + AMP + L-Seryl-tRNA(Ser) in the system. L-Serine:tRNA(Ser) ligase (AMP-forming) (EC 6.1.1.11), encoded by g3219. Included by getKEGGModelFromOrganism (using HMMs)
- ATP + L-Threonine + tRNA(Thr) => Diphosphate + AMP + L-Threonyl-tRNA(Thr) in the system. L-Threonine:tRNA(Thr) ligase (AMP-forming) (EC 6.1.1.3), encoded by g3731. Included by getKEGGModelFromOrganism (using HMMs)
- ATP + L-Tryptophan + tRNA(Trp) => Diphosphate + AMP + L-Tryptophanyl-tRNA(Trp) in the system. L-Tryptophan -tRNA(Trp) ligase (AMP-forming) (EC 6.1.1.2), encoded by g1330. Included by getKEGGModelFromOrganism (using HMMs)
- ATP + L-Valine + tRNA(Val) => Diphosphate + AMP + L-Valyl-tRNA(Val) in the system. L-Valine:tRNAVal ligase (AMP-forming) (EC 6.1.1.9), encoded by g2517. Included by getKEGGModelFromOrganism (using HMMs)
- ADP + Orthophosphate + L-Glutamate + L-Asparaginyl-tRNA(Asn) => H2O + ATP + L-Glutamine + L-Aspartyl-tRNA(Asn) in the system. Asp-tRNA(Asn):L-glutamine amido-ligase (ADP-forming) (EC 6.3.5.6), encoded by g0411 or g0482 or g0412 or g0410. Included by getKEGGModelFromOrganism (using HMMs)
- ATP + L-Aspartate + tRNA(Asp) => Diphosphate + AMP + L-Aspartyl-tRNA(Asp) in the system. L-Aspartate:tRNA(Asp) ligase (AMP-forming) (EC 6.1.1.12, 6.1.1.23), encoded by g3897. Included by getKEGGModelFromOrganism (using HMMs)
- ATP + L-Glutamate + tRNA(Glu) <=> Diphosphate + AMP + L-Glutamyl-tRNA(Glu) in the system. L-glutamate:tRNA(Glu) ligase (AMP-forming) (EC 6.1.1.17, 6.1.1.24), encoded by g3024 or g2310. Included by getKEGGModelFromOrganism (using HMMs)
- ATP + L-Serine + tRNA(Sec) => Diphosphate + AMP + L-Seryl-tRNA(Sec) in the system. L-serine:tRNASec ligase (AMP-forming) (EC 6.1.1.11), encoded by g3219. Included by getKEGGModelFromOrganism (using HMMs)

Subsystem: Aminoacyl-tRNA biosynthesis